A KEGG organism pathway
Organism: Bacteroides thetaiotaomicron 7330 (Prokaryotes > Bacteria > Bacteroidota > Bacteroides)
The steps and any description are KEGG's general ones. This genome's genes are matched to them by orthology.

Reaction sequence 1:
Step 1: (S)-Malate <=> Pyruvate + CO2. (S)-Malate + NADP+ <=> Pyruvate + CO2 + NADPH + H+ (R00216, EC 1.1.1.40). Catalysed by malate dehydrogenase (oxaloacetate-decarboxylating)(NADP+): maeB (Btheta7330_01079).
Step 2: Pyruvate => Phosphoenolpyruvate. ATP + Pyruvate + Orthophosphate <=> AMP + Phosphoenolpyruvate + Diphosphate (R00206, EC 2.7.9.1). Catalysed by pyruvate, orthophosphate dikinase: ppdK (Btheta7330_02160).

Reaction sequence 2 (genes listed for only part of it):
Step 1: CO2 + D-Ribulose 1,5-bisphosphate => 3-Phospho-D-glycerate. Reaction R00024. No gene is listed for this step.
Step 2: 3-Phospho-D-glycerate => 3-Phospho-D-glyceroyl phosphate. ATP + 3-Phospho-D-glycerate <=> ADP + 3-Phospho-D-glyceroyl phosphate (R01512, EC 2.7.2.3). Catalysed by phosphoglycerate kinase: pgk (Btheta7330_01346).
Step 3: 3-Phospho-D-glyceroyl phosphate => D-Glyceraldehyde 3-phosphate. D-Glyceraldehyde 3-phosphate + Orthophosphate + NAD+ <=> 3-Phospho-D-glyceroyl phosphate + NADH + H+ (R01061, EC 1.2.1.12). Catalysed by glyceraldehyde 3-phosphate dehydrogenase (phosphorylating): gapA (Btheta7330_03841).
Step 4: D-Glyceraldehyde 3-phosphate <=> Glycerone phosphate (R01015, EC 5.3.1.1). Catalysed by triosephosphate isomerase (TIM): tpiA (Btheta7330_00522).
Step 5: D-Glyceraldehyde 3-phosphate + Glycerone phosphate => D-Fructose 1,6-bisphosphate. D-Fructose 1,6-bisphosphate <=> Glycerone phosphate + D-Glyceraldehyde 3-phosphate (R01068, EC 4.1.2.13). Catalysed by fructose-bisphosphate aldolase, class II: fda (Btheta7330_01326); fructose-bisphosphate aldolase, class I: fbaB_1 (Btheta7330_01400), fbaB_2 (Btheta7330_01634).
Step 6: D-Fructose 1,6-bisphosphate => D-Fructose 6-phosphate. D-Fructose 1,6-bisphosphate + H2O <=> D-Fructose 6-phosphate + Orthophosphate (R00762, EC 3.1.3.11). Catalysed by fructose-1,6-bisphosphatase III: fbp (Btheta7330_02860).
Step 7: D-Fructose 6-phosphate + D-Glyceraldehyde 3-phosphate <=> D-Erythrose 4-phosphate + D-Xylulose 5-phosphate (R01067, EC 2.2.1.1). Catalysed by transketolase: tkt (Btheta7330_03031).
Step 8: D-Erythrose 4-phosphate + Glycerone phosphate => Sedoheptulose 1,7-bisphosphate. Sedoheptulose 1,7-bisphosphate <=> Glycerone phosphate + D-Erythrose 4-phosphate (R01829, EC 4.1.2.13). Catalysed by fructose-bisphosphate aldolase, class II: fda; fructose-bisphosphate aldolase, class I: fbaB_1, fbaB_2.
Step 9: From the product of step 7: D-Erythrose 4-phosphate + D-Fructose 6-phosphate => Sedoheptulose 7-phosphate + D-Glyceraldehyde 3-phosphate. Sedoheptulose 7-phosphate + D-Glyceraldehyde 3-phosphate <=> D-Erythrose 4-phosphate + D-Fructose 6-phosphate (R08575, EC 2.2.1.2). Catalysed by transaldolase: tal (Btheta7330_01401).
Step 10: From the product of step 8: Sedoheptulose 1,7-bisphosphate => Sedoheptulose 7-phosphate. Reaction R01845. No gene is listed for this step.
Step 11: Sedoheptulose 7-phosphate + D-Glyceraldehyde 3-phosphate <=> D-Ribose 5-phosphate + D-Xylulose 5-phosphate (R01641, EC 2.2.1.1). Catalysed by transketolase: tkt.
Step 12: D-Ribose 5-phosphate <=> D-Ribulose 5-phosphate (R01056, EC 5.3.1.6). Catalysed by ribose 5-phosphate isomerase A: rpiA (Btheta7330_01061); ribose 5-phosphate isomerase B: rpiB (Btheta7330_03032).
Step 13: From the product of step 11: D-Xylulose 5-phosphate => D-Ribulose 5-phosphate. D-Ribulose 5-phosphate <=> D-Xylulose 5-phosphate (R01529, EC 5.1.3.1). Catalysed by ribulose-phosphate 3-epimerase: rpe (Btheta7330_00538).
Step 14: D-Ribulose 5-phosphate => D-Ribulose 1,5-bisphosphate. Reaction R01523. No gene is listed for this step.

Further reactions:
- Oxaloacetate => (S)-Malate. (S)-Malate + NAD+ <=> Oxaloacetate + NADH + H+ (R00342, EC 1.1.1.37). Catalysed by malate dehydrogenase: mdh_1 (Btheta7330_00504), mdh_2 (Btheta7330_04371).
- Oxaloacetate => Phosphoenolpyruvate. ATP + Oxaloacetate <=> ADP + Phosphoenolpyruvate + CO2 (R00341, EC 4.1.1.49). Catalysed by phosphoenolpyruvate carboxykinase (ATP): pckA (Btheta7330_00284).

This pathway is Carbon fixation in photosynthetic organisms - Bacteroides thetaiotaomicron 7330.
KEGG pathway btho00710
Class: Metabolism > Energy metabolism

Modules complete in this genome:
- CAM (Crassulacean acid metabolism), light (M00169)
